AGORA 1.03 Clostridium sporosphaeroides DSM 1294: Pyrimidine synthesis
Organism: Clostridium sporosphaeroides DSM 1294
13 reactions and 17 genes.

reaction | equation | compartment | EC | gene rule | PMID
CBPS: Carbamoyl-Phosphate Synthase (Glutamine-Hydrolysing) | 2 ATP + L-glutamine + H2O + Bicarbonate -> 2 ADP + Carbamoyl phosphate + L-glutamate(1-) + 2 H+ + phosphate | cytosol | 6.3.5.5 | 1121334.3.peg.708 or 1121334.3.peg.709 | -
ASPCT: aspartate carbamoyltransferase | L-aspartate(1-) + Carbamoyl phosphate -> N-Carbamoyl-L-aspartate + H+ + phosphate | cytosol | 2.1.3.2 | 1121334.3.peg.1201 | -
DHORTS: Dihydroorotase | (S)-dihydroorotate + H2O <-> N-Carbamoyl-L-aspartate + H+ | cytosol | 3.5.2.3 | 1121334.3.peg.2473 | -
CTPS2: CTP Synthase (Glutamine) | ATP + L-glutamine + H2O + UTP -> ADP + CTP + L-glutamate(1-) + 2 H+ + phosphate | cytosol | 6.3.4.2 | 1121334.3.peg.1676 | -
DHORD2: dihydoorotic acid dehydrogenase (quinone8) | (S)-dihydroorotate + Ubiquinone-8 -> Orotate + Ubiquinol-8 | cytosol | - | 1121334.3.peg.2475 or 1121334.3.peg.2476 | -
OROTPT: Orotidine-5-phosphate pyrophosphate phosphoribosyltransferase | Orotate + 5-Phospho-alpha-D-ribose 1-diphosphate -> Orotidine 5-phosphate + Diphosphate | cytosol | - | 1121334.3.peg.2728 | -
OMPDC: Orotidine-5-Phosphate Decarboxylase | H+ + Orotidine 5-phosphate -> CO2 + UMP | cytosol | 4.1.1.23 | 1121334.3.peg.2474 | -
DHORD5: dihydroorotic acid (menaquinone-8) | (S)-dihydroorotate + Menaquinone 8 -> Menaquinol 8 + Orotate | cytosol | - | 1121334.3.peg.2475 or 1121334.3.peg.2476 | -
URIK1: Uridine Kinase (ATP:Uridine) | ATP + Uridine -> ADP + H+ + UMP | cytosol | 2.7.1.213, 2.7.1.48 | g.29574.CDS.3054 | -
URIK2: uridine kinase (GTP:Uridine) | GTP + Uridine -> GDP + H+ + UMP | cytosol | 2.7.1.48 | g.29574.CDS.3054 | -
URIK3: Urik3 | ITP(3-) + Uridine -> H+ + IDP(3-) + UMP | cytosol | 2.7.1.48 | g.29574.CDS.3054 | -
URIK9: uridine kinase (dTTP:Uridine) | dTTP + Uridine -> dTDP + H+ + UMP | cytosol | - | - | -
YUMPS: yUMP synthetase | alpha-D-Ribose 5-phosphate + uracil <-> H2O + Pseudouridine 5-phosphate | cytosol | - | (g.29574.CDS.918 and g.29574.CDS.2985) or (unknown gene and g.29574.CDS.1770 and unknown gene and (g.29574.CDS.1830 or g.29574.CDS.2141) and g.29574.CDS.2218 and g.29574.CDS.2199) | -

Genes: 1121334.3.peg.1201, 1121334.3.peg.708, 1121334.3.peg.709, 1121334.3.peg.1676, 1121334.3.peg.2475, 1121334.3.peg.2476, 1121334.3.peg.2473, 1121334.3.peg.2474, 1121334.3.peg.2728, g.29574.CDS.3054, g.29574.CDS.918, g.29574.CDS.2985, g.29574.CDS.1770, g.29574.CDS.1830, g.29574.CDS.2141, g.29574.CDS.2218, g.29574.CDS.2199